# Cardiolipin Biosynthesis CL(16:0/20:0/20:1(11Z)/20:1(11Z)) (SMP0098629, PW099652)

Organism: Drosophila melanogaster
Category: Metabolite Pathway / Metabolic

## Summary
Cardiolipin (CL) is an important component of the inner mitochondrial membrane where it constitutes about 20% of the total lipid composition. It is essential for the optimal function of numerous enzymes that are involved in mitochondrial energy metabolism (Wikipedia). Cardiolipin biosynthesis occurs mainly in the mitochondria, but there also exists an alternative synthesis route for CDP-diacylglycerol that takes place in the endoplasmic reticulum. This second route may supplement this pathway. All membrane-localized enzymes are coloured dark green in the image. First, dihydroxyacetone phosphate (or glycerone phosphate) from glycolysis is used by the cytosolic enzyme glycerol-3-phosphate dehydrogenase [NAD(+)] to synthesize sn-glycerol 3-phosphate. Second, the mitochondrial outer membrane enzyme glycerol-3-phosphate acyltransferase esterifies an acyl-group to the sn-1 position of sn-glycerol 3-phosphate to form 1-acyl-sn-glycerol 3-phosphate (lysophosphatidic acid or LPA). Third, the enzyme 1-acyl-sn-glycerol-3-phosphate acyltransferase converts LPA into phosphatidic acid (PA or 1,2-diacyl-sn-glycerol 3-phosphate) by esterifying an acyl-group to the sn-2 position of the glycerol backbone. PA is then transferred to the inner mitochondrial membrane to continue cardiolipin synthesis. Fourth, magnesium-dependent phosphatidate cytidylyltransferase catalyzes the conversion of PA into CDP-diacylglycerol. Fifth, CDP-diacylglycerol--glycerol-3-phosphate 3-phosphatidyltransferase synthesizes phosphatidylglycerophosphate (PGP). Sixth, phosphatidylglycerophosphatase and protein-tyrosine phosphatase dephosphorylates PGP to form phosphatidylglycerol (PG). Last, cardiolipin synthase catalyzes the synthesis of cardiolipin by transferring a phosphatidyl group from a second CDP-diacylglycerol to PG. It requires a divalent metal cation cofactor.

## Steps
1. NADH + Dihydroxyacetone phosphate + Hydrogen Ion => NAD + Glycerol 3-phosphate; catalysed by Glycerol-3-phosphate dehydrogenase [NAD(+)], cytoplasmic (Gpdh)
2. Palmityl-CoA + Glycerol 3-phosphate => Coenzyme A + LPA(16:0/0:0); catalysed by BcDNA.GH07066 (mino)
3. Eicosanoyl-CoA + LPA(16:0/0:0) => Coenzyme A + PA(16:0/20:0); catalysed by 1-acyl-sn-glycerol-3-phosphate acyltransferase (Agpat1)
4. Transport: PA(16:0/20:0) [Mitochondrial Outer Membrane] => PA(16:0/20:0) [Mitochondrial Inner Membrane]
5. Cytidine triphosphate + PA(16:0/20:0) => CDP-DG(16:0/20:0) + Pyrophosphate; catalysed by Phosphatidate cytidylyltransferase (CdsA-RA); EC 2.7.7.41
6. CDP-DG(16:0/20:0) + Glycerol 3-phosphate => PGP(16:0/20:0) + Cytidine monophosphate; catalysed by CDP-diacylglycerol--glycerol-3-phosphate 3-phosphatidyltransferase (PL D); EC 2.7.8.5
7. PGP(16:0/20:0) + Water => PG(16:0/20:0) + Phosphate; catalysed by Phosphatidylglycerophosphatase and protein-tyrosine phosphatase 1 (PTPMT1)
8. PG(16:0/20:0) + CDP-DG(20:1(11Z)/20:1(11Z)) => Cytidine monophosphate + CL(16:0/20:0/20:1(11Z)/20:1(11Z)); catalysed by Probable cardiolipin synthase (CMP-forming) (CLS)

## Linked pathways
Glycolysis via Dihydroxyacetone phosphate

## Proteins
Phosphatidate cytidylyltransferase (CdsA-RA, B6IDT4); BcDNA.GH07066 (mino, Q9Y137); 1-acyl-sn-glycerol-3-phosphate acyltransferase (Agpat1, Q9VYJ4); Glycerol-3-phosphate dehydrogenase [NAD(+)], cytoplasmic (Gpdh, Q9VML0); CDP-diacylglycerol--glycerol-3-phosphate 3-phosphatidyltransferase (PL D, Q9VE36); Phosphatidylglycerophosphatase and protein-tyrosine phosphatase 1 (PTPMT1, Q9VCI6); Probable cardiolipin synthase (CMP-forming) (CLS, Q9VBN4)

## Metabolites
CDP-DG(16:0/20:0); CDP-DG(20:1(11Z)/20:1(11Z)); CL(16:0/20:0/20:1(11Z)/20:1(11Z)); Coenzyme A; Cytidine monophosphate; Cytidine triphosphate; Dihydroxyacetone phosphate; Eicosanoyl-CoA; Glycerol 3-phosphate; Hydrogen Ion; LPA(16:0/0:0); NAD; NADH; PA(16:0/20:0); PG(16:0/20:0); PGP(16:0/20:0); Palmityl-CoA; Phosphate; Pyrophosphate; Water

## References
PMID 21676256, PMID 22409430, PMID 21985965, PMID 10731132, PMID 12537568, PMID 12537572